Lactobacillus plantarum strain RI-012 (Tjmoutinho/Lactobacillus): Primary bile acid biosynthesis
Organism: Lactiplantibacillus plantarum
6 reactions and 4 genes.
The model file names no subsystems; reactions are grouped by the subsystem or pathway that their identifiers have in BiGG, VMH, KEGG or MetaCyc, so a group may be only a fragment of its pathway.

1. chenodeoxycholoyltaurine amidohydrolase, EC 3.5.1.24, 3.5.1.74
   H2O + Taurochenodeoxycholate <=> Taurine + Chenodiol  (cytosol)
   Genes: 1590_._359_._peg_._1089

2. Taurocholate amidohydrolase, EC 3.5.1.24
   H2O + Taurocholate <=> Taurine + Cholate  (cytosol)
   Genes: 1590_._359_._peg_._1089

3. Glycocholate amidohydrolase, EC 3.5.1.24
   H2O + Glycocholate <=> Glycine + Cholate  (cytosol)
   Genes: 1590_._359_._peg_._1089

4. Glycochenodeoxycholate amidohydrolase, EC 3.5.1.24
   H2O + Glycochenodeoxycholate <=> Glycine + Chenodiol  (cytosol)
   Genes: 1590_._359_._peg_._1089

5. 3alpha,7alpha,12alpha-trihydroxy-5beta-cholanoyl-CoA:propanoyl-CoA C-acyltransferase, EC 2.3.1.176
   Propionyl-CoA + Choloyl-CoA <=> CoA + 3alpha,7alpha,12alpha-Trihydroxy-5beta-24-oxocholestanoyl-CoA  (cytosol)
   Genes: 1590_._359_._peg_._1133 or 1590_._359_._peg_._1388 or 1590_._359_._peg_._2693

6. Propanoyl-CoA:acetyl-CoA C-acyltransferase, EC 2.3.1.176
   Propionyl-CoA + Chenodeoxycholoyl-CoA <=> CoA + 3alpha,7alpha-Dihydroxy-5beta-24-oxocholestanoyl-CoA  (cytosol)
   Genes: 1590_._359_._peg_._1133 or 1590_._359_._peg_._1388 or 1590_._359_._peg_._2693